Pathway: Two-component system - Shewanella baltica BA175
KEGG pathway sbb02020
Organism: Shewanella baltica BA175 (Prokaryotes > Bacteria > other Gammaproteobacteria > Shewanella)
Genes are placed on KEGG's reference pathway by orthology. The organism may not use every step.
Class: Environmental Information Processing > Signal transduction

Interactions and regulation (reference wiring, genes placed by orthology)
  Key: -> activation, -| inhibition, => induced expression, =| repressed expression, --- binding, -+- dissociation, ..> indirect effect, -/- lost interaction, ... state change.
  Orthophosphate is linked to Sbal175_2957 [phoR] (relation type not given)
  Sbal175_2957 [phoR] -> Sbal175_2958 [phoB] (phosphorylation)
  Sbal175_2958 [phoB] => Sbal175_0750 [ALP]/Sbal175_0751 [ALP]/Sbal175_0841 [ALP]
  Nitrate/Nitrite is linked to Sbal175_3633 [narQ] (relation type not given)
  Sbal175_3633 [narQ] -> Sbal175_3634 [narP] (phosphorylation)
  Magnesium cation is linked to Sbal175_1876 [phoQ]/Sbal175_4167 [phoQ] (relation type not given)
  Sbal175_1876 [phoQ]/Sbal175_4167 [phoQ] -> Sbal175_1877 [phoP]/Sbal175_4166 [phoP] (phosphorylation)
  Polymyxin B is linked to Sbal175_1876 [phoQ]/Sbal175_4167 [phoQ] (relation type not given)
  Potassium cation is linked to Sbal175_4161 [envZ] (relation type not given)
  Sbal175_4161 [envZ] -> Sbal175_4160 [ompR] (phosphorylation)
  Sbal175_4160 [ompR] => Sbal175_2707 [ompF]
  Sbal175_3991 [cpxA] -> Sbal175_2107 [cpxR]/Sbal175_3990 [cpxR] (phosphorylation)
  D-Glucose is linked to Sbal175_1500 [rcsF] (relation type not given)
  Sbal175_1239 [csrA] => Sbal175_1214 [barA]
  Sbal175_1214 [barA] -> Sbal175_1766 [uvrY] (phosphorylation)
  Trimethylamine N-oxide is linked to Sbal175_1151 [torS] (relation type not given)
  Sbal175_1151 [torS] -> Sbal175_1149 [torR] (phosphorylation)
  Sbal175_1149 [torR] => Sbal175_1154 [torC]; Sbal175_1153 [torA]; Sbal175_1152 [torD]
  L-Noradrenaline/L-Adrenaline -> Sbal175_2459 [qseC]
  Sbal175_2459 [qseC] -> Sbal175_2460 [qseB] (phosphorylation)
  Sbal175_2460 [qseB] => Sbal175_0451 [fliC] group (Sbal175_0451 [fliC], Sbal175_0452 [fliC], Sbal175_0453 [fliC], Sbal175_0454 [fliC], Sbal175_1420 [fliC], Sbal175_1421 [fliC]); Sbal175_0460 [fliA]/Sbal175_1447 [fliA]; Sbal175_0461 [motA]/Sbal175_2977 [motA]
  Sbal175_3041 [desK]/Sbal175_3897 [desK] -> Sbal175_3898 [desR] (phosphorylation)
  Sbal175_2885 [glnD] -> Sbal175_3199 [glnB]
  Sbal175_3199 [glnB] -> Sbal175_3984 [glnL]
  Sbal175_3984 [glnL] -> Sbal175_3985 [glnG] (phosphorylation)
  Sbal175_3985 [glnG] => Sbal175_2281 [glnA]/Sbal175_3163 [glnA]/Sbal175_3943 [glnA]
  Nitrogen is linked to Sbal175_3984 [glnL] (relation type not given)
  Succinate/(S)-Malate/L-Aspartate is linked to Sbal175_1544 [dctB] (relation type not given)
  Sbal175_1544 [dctB] -> Sbal175_1543 [dctD] (phosphorylation)
  Sbal175_0771 [rpoN] => Sbal175_0488 [pilA]
  L-Noradrenaline/L-Adrenaline is linked to Sbal175_2459 [qseC] (relation type not given)
  the complex of Sbal175_1450 [cheA]/Sbal175_2160 [cheA] + Sbal175_1265 [aer] group (Sbal175_1265 [aer], Sbal175_3045 [aer], Sbal175_3703 [aer], Sbal175_0925 [mcp], Sbal175_1000 [mcp], Sbal175_1283 [mcp], Sbal175_1371 [mcp], Sbal175_1620 [mcp], Sbal175_1626 [mcp], Sbal175_2021 [mcp], Sbal175_2027 [mcp], Sbal175_2156 [mcp], Sbal175_2162 [mcp], Sbal175_2482 [mcp], Sbal175_2588 [mcp], Sbal175_3037 [mcp], Sbal175_3140 [mcp], Sbal175_3189 [mcp], Sbal175_3249 [mcp], Sbal175_3291 [mcp], Sbal175_3327 [mcp], Sbal175_3359 [mcp], Sbal175_3386 [mcp], Sbal175_3400 [mcp], Sbal175_3484 [mcp], Sbal175_3534 [mcp], Sbal175_3580 [mcp], Sbal175_3658 [mcp], Sbal175_3969 [mcp], Sbal175_3977 [mcp], Sbal175_4052 [mcp], Sbal175_4053 [mcp], Sbal175_4086 [mcp], Sbal175_4162 [mcp]) + Sbal175_1454 [cheW]/Sbal175_1455 [cheW]/Sbal175_2161 [cheW] -> Sbal175_1448 [cheY]/Sbal175_2159 [cheY]/Sbal175_3738 [cheY]; Sbal175_1451 [cheB]/Sbal175_2165 [cheB]; Sbal175_1173 [cheV] group (Sbal175_1173 [cheV], Sbal175_1407 [cheV], Sbal175_1555 [cheV], Sbal175_1736 [cheV]) (phosphorylation)
  Sbal175_1451 [cheB]/Sbal175_2165 [cheB] -| Sbal175_1265 [aer] group (demethylation)
  Sbal175_1408 [cheR]/Sbal175_2163 [cheR] -> Sbal175_1265 [aer] group (methylation)
  Tetrathionate is linked to Sbal175_0545 [ttrS]/Sbal175_3654 [ttrS] (relation type not given)
  Sbal175_0545 [ttrS]/Sbal175_3654 [ttrS] -> Sbal175_0544 [ttrR]/Sbal175_3653 [ttrR] (phosphorylation)
  Sbal175_0544 [ttrR]/Sbal175_3653 [ttrR] => Sbal175_3657 [ttrA]; Sbal175_3655 [ttrB]; Sbal175_3656 [ttrC]
  Sbal175_2422 [ssrA] -> Sbal175_2423 [ssrB] (phosphorylation)
  Sbal175_2423 [ssrB] => Sbal175_2422 [ssrA]; Sbal175_2423 [ssrB]
  Sbal175_1426 [flrA] => Sbal175_1427 [flrB]
  Sbal175_1427 [flrB] -> Sbal175_0429 [flrC]/Sbal175_1428 [flrC] (phosphorylation)
  Sbal175_0771 [rpoN] => Sbal175_1427 [flrB]
  Pyruvate -> Sbal175_2666 [btsS]
  Sbal175_2666 [btsS] -> Sbal175_2667 [btsR] (phosphorylation)
  Pyruvate -> Sbal175_0062 [pyrS]
  Sbal175_0062 [pyrS] -> Sbal175_0063 [pyrR] (phosphorylation)
  Sbal175_0063 [pyrR] => Sbal175_0064 [oxlT]
  Sbal175_0532 [regB] -> Sbal175_0533 [regA] (phosphorylation)
  Sbal175_0533 [regA] => Sbal175_3684 [UQCRFS1]; Sbal175_3683 [CYTB]; Sbal175_3682 [CYC1]; Sbal175_2249 [ccoN]; Sbal175_2250 [ccoO]; Sbal175_2251 [ccoQ]; Sbal175_2252 [ccoP]; Sbal175_1368 [cydA]/Sbal175_3352 [cydA]; Sbal175_1369 [cydB]/Sbal175_3353 [cydB]; Sbal175_1370 [cydX]
  Sbal175_2158 [hsbR] -| Sbal175_2157 [hsbA] (phosphorylation)
  Sbal175_2157 [hsbA] -| Sbal175_0437 [flgM]/Sbal175_1405 [flgM]
  Sbal175_0437 [flgM]/Sbal175_1405 [flgM] -| Sbal175_0460 [fliA]/Sbal175_1447 [fliA]

Genes
  Sbal175_2957: PAS/PAC sensor signal transduction histidine kinase [K07636; EC 2.7.13.3]
  Sbal175_2958: two component transcriptional regulator PhoB, winged helix family [K07657]
  Sbal175_0750: Alkaline phosphatase [K01077; EC 3.1.3.1]
  Sbal175_0751: Alkaline phosphatase [K01077; EC 3.1.3.1]
  Sbal175_0841: Alkaline phosphatase [K01077; EC 3.1.3.1]
  Sbal175_3570: Alkaline phosphatase [K01113; EC 3.1.3.1]
  Sbal175_2956: phosphate binding protein [K02040]
  Sbal175_1876: integral membrane sensor signal transduction histidine kinase [K07637; EC 2.7.13.3]
  Sbal175_4167: integral membrane sensor signal transduction histidine kinase [K07637; EC 2.7.13.3]
  Sbal175_1877: two component transcriptional regulator, winged helix family [K07660]
  Sbal175_4166: two component transcriptional regulator, winged helix family [K07660]
  Sbal175_4161: integral membrane sensor signal transduction histidine kinase [K07638; EC 2.7.13.3]
  Sbal175_4160: two component transcriptional regulator, winged helix family [K07659]
  Sbal175_2707: porin Gram-negative type [K09476]
  Sbal175_3991: integral membrane sensor signal transduction histidine kinase [K07640; EC 2.7.13.3]
  Sbal175_2107: two component transcriptional regulator, winged helix family [K07662]
  Sbal175_3990: two component transcriptional regulator, winged helix family [K07662]
  Sbal175_4083: efflux transporter, RND family, MFP subunit [K07798]
  Sbal175_4084: heavy metal efflux pump, CzcA family [K07787]
  Sbal175_2459: integral membrane sensor signal transduction histidine kinase [K07645; EC 2.7.13.3]
  Sbal175_2460: two component transcriptional regulator, winged helix family [K07666]
  Sbal175_0451: flagellin domain protein [K02406]
  Sbal175_0452: flagellin domain protein [K02406]
  Sbal175_0453: flagellin domain protein [K02406]
  Sbal175_0454: flagellin domain protein [K02406]
  Sbal175_1420: flagellin domain protein [K02406]
  Sbal175_1421: flagellin domain protein [K02406]
  Sbal175_0460: RNA polymerase, sigma 28 subunit, FliA/WhiG [K02405]
  Sbal175_1447: RNA polymerase, sigma 28 subunit, FliA/WhiG [K02405]
  Sbal175_0461: flagellar motor stator protein MotA [K02556]
  Sbal175_2977: MotA/TolQ/ExbB proton channel [K02556]
  Sbal175_0059: two component transcriptional regulator, winged helix family [K07667]
  Sbal175_1151: multi-sensor hybrid histidine kinase [K07647; EC 2.7.13.3]
  Sbal175_1149: two component transcriptional regulator, winged helix family [K07772]
  Sbal175_1154: trimethylamine-N-oxide reductase c-type cytochrome TorC [K03532]
  Sbal175_1153: trimethylamine-N-oxide reductase TorA [K07811; EC 1.7.2.3]
  Sbal175_1152: Chaperone protein torD [K03533]
  Sbal175_3640: two component transcriptional regulator, winged helix family [K07773]
  Sbal175_0931: protein of unknown function DUF112 transmembrane [K07793]
  Sbal175_0930: putative tricarboxylic transport membrane protein [K07794]
  Sbal175_0929: hypothetical protein [K07795]
  Sbal175_4099: cytochrome oxidase assembly [K02259; EC 1.17.99.9]
  Sbal175_0001: Chromosomal replication initiator protein dnaA [K02313]
  Sbal175_1657: hypothetical protein [K14205; EC 2.3.2.3]
  Sbal175_3947: anaerobic c4-dicarboxylate antiporter, Dcu family [K07792]
  Sbal175_3549: NAD-dependent malic enzyme [K00027; EC 1.1.1.38]
  Sbal175_0078: Sulfate-transporting ATPase [K09697; EC 7.2.2.4]
  Sbal175_0077: transport protein, putative [K09696]
  Sbal175_2666: signal transduction histidine kinase, LytS [K27882; EC 2.7.13.3]
  Sbal175_2667: two component transcriptional regulator, LytTR family [K27883]
  Sbal175_0062: signal transduction histidine kinase, LytS [K27884; EC 2.7.13.3]
  Sbal175_0063: two component transcriptional regulator, LytTR family [K27885]
  Sbal175_0064: major facilitator superfamily MFS_1 [K08177]
  Sbal175_3633: integral membrane sensor signal transduction histidine kinase [K07674; EC 2.7.13.3]
  Sbal175_3634: two component transcriptional regulator, LuxR family [K07685]
  Sbal175_1500: putative lipoprotein [K06080]
  Sbal175_1214: multi-sensor hybrid histidine kinase [K07678; EC 2.7.13.3]
  Sbal175_1766: two component transcriptional regulator, LuxR family [K07689]
  Sbal175_1239: carbon storage regulator, CsrA [K03563]
  Sbal175_2141: Beta-lactamase [K01467; EC 3.5.2.6]
  Sbal175_3041: putative signal transduction histidine kinase [K07778; EC 2.7.13.3]
  Sbal175_3897: putative signal transduction histidine kinase [K07778; EC 2.7.13.3]
  Sbal175_3898: two component transcriptional regulator, LuxR family [K07693]
  Sbal175_2885: UTP-GlnB uridylyltransferase, GlnD [K00990; EC 2.7.7.59]
  Sbal175_3199: nitrogen regulatory protein P-II [K04751]
  Sbal175_3984: signal transduction histidine kinase, nitrogen specific, NtrB [K07708; EC 2.7.13.3]
  Sbal175_3985: nitrogen metabolism transcriptional regulator, NtrC, Fis Family [K07712]
  Sbal175_2281: Glutamate--putrescine ligase [K01915; EC 6.3.1.2]
  Sbal175_3163: Glutamate--putrescine ligase [K01915; EC 6.3.1.2]
  Sbal175_3943: glutamine synthetase, type I [K01915; EC 6.3.1.2]
  Sbal175_1271: short chain fatty acid transporter [K02106]
  Sbal175_2836: acetyl-CoA acetyltransferase [K00626; EC 2.3.1.9]
  Sbal175_1544: ATP-binding region ATPase domain protein [K10125; EC 2.7.13.3]
  Sbal175_1543: two component, sigma54 specific, transcriptional regulator, Fis family [K10126]
  Sbal175_0771: RNA polymerase, sigma 54 subunit, RpoN [K03092]
  Sbal175_0488: methylation site containing protein [K02650]
  Sbal175_2467: Ni/Fe-hydrogenase, b-type cytochrome subunit [K03620]
  Sbal175_1408: MCP methyltransferase, CheR-type [K00575; EC 2.1.1.80]
  Sbal175_2163: MCP methyltransferase, CheR-type [K00575; EC 2.1.1.80]
  Sbal175_0925: methyl-accepting chemotaxis sensory transducer [K03406]
  Sbal175_1000: methyl-accepting chemotaxis sensory transducer with Pas/Pac sensor [K03406]
  Sbal175_1283: methyl-accepting chemotaxis sensory transducer [K03406]
  Sbal175_1371: methyl-accepting chemotaxis sensory transducer [K03406]
  Sbal175_1620: methyl-accepting chemotaxis sensory transducer [K03406]
  Sbal175_1626: methyl-accepting chemotaxis sensory transducer [K03406]
  Sbal175_2021: methyl-accepting chemotaxis sensory transducer with Cache sensor [K03406]
  Sbal175_2027: methyl-accepting chemotaxis sensory transducer with Cache sensor [K03406]
  Sbal175_2156: methyl-accepting chemotaxis sensory transducer [K03406]
  Sbal175_2162: methyl-accepting chemotaxis sensory transducer with Pas/Pac sensor [K03406]
  Sbal175_2482: methyl-accepting chemotaxis sensory transducer [K03406]
  Sbal175_2588: methyl-accepting chemotaxis sensory transducer with Cache sensor [K03406]
  Sbal175_3037: methyl-accepting chemotaxis sensory transducer [K03406]
  Sbal175_3140: methyl-accepting chemotaxis sensory transducer [K03406]
  Sbal175_3189: methyl-accepting chemotaxis sensory transducer [K03406]
  Sbal175_3249: methyl-accepting chemotaxis sensory transducer [K03406]
  Sbal175_3291: methyl-accepting chemotaxis sensory transducer [K03406]
  Sbal175_3327: methyl-accepting chemotaxis sensory transducer [K03406]
  Sbal175_3359: methyl-accepting chemotaxis sensory transducer [K03406]
  Sbal175_3386: methyl-accepting chemotaxis sensory transducer with Cache sensor [K03406]
  Sbal175_3400: methyl-accepting chemotaxis sensory transducer with Cache sensor [K03406]
  Sbal175_3484: methyl-accepting chemotaxis sensory transducer [K03406]
  Sbal175_3534: methyl-accepting chemotaxis sensory transducer [K03406]
  Sbal175_3580: methyl-accepting chemotaxis sensory transducer with Cache sensor [K03406]
  Sbal175_3658: methyl-accepting chemotaxis sensory transducer with Pas/Pac sensor [K03406]
  Sbal175_3969: methyl-accepting chemotaxis sensory transducer with Cache sensor [K03406]
  Sbal175_3977: methyl-accepting chemotaxis sensory transducer [K03406]
  Sbal175_4052: methyl-accepting chemotaxis sensory transducer with Cache sensor [K03406]
  Sbal175_4053: methyl-accepting chemotaxis sensory transducer with Cache sensor [K03406]
  Sbal175_4086: methyl-accepting chemotaxis sensory transducer [K03406]
  Sbal175_4162: methyl-accepting chemotaxis sensory transducer [K03406]
  Sbal175_1265: methyl-accepting chemotaxis sensory transducer with Pas/Pac sensor [K03776]
  Sbal175_3045: methyl-accepting chemotaxis sensory transducer with Pas/Pac sensor [K03776]
  Sbal175_3703: methyl-accepting chemotaxis sensory transducer with Pas/Pac sensor [K03776]
  Sbal175_1454: CheW domain protein [K03408]
  Sbal175_1455: CheW protein [K03408]
  Sbal175_2161: CheW protein [K03408]
  Sbal175_1450: CheA signal transduction histidine kinase [K03407; EC 2.7.13.3]
  Sbal175_2160: CheA signal transduction histidine kinase [K03407; EC 2.7.13.3]
  Sbal175_1448: response regulator receiver protein [K03413]
  Sbal175_2159: response regulator receiver protein [K03413]
  Sbal175_3738: response regulator receiver protein [K03413]
  Sbal175_1451: response regulator receiver modulated CheB methylesterase [K03412; EC 3.1.1.61, 3.5.1.44]
  Sbal175_2165: response regulator receiver modulated CheB methylesterase [K03412; EC 3.1.1.61, 3.5.1.44]
  Sbal175_1173: response regulator receiver modulated CheW protein [K03415]
  Sbal175_1407: response regulator receiver modulated CheW protein [K03415]
  Sbal175_1555: response regulator receiver modulated CheW protein [K03415]
  Sbal175_1736: response regulator receiver modulated CheW protein [K03415]
  Sbal175_1547: TRAP dicarboxylate transporter, DctP subunit [K11688]
  Sbal175_3344: Extracellular solute-binding protein, family 7 [K11688]
  Sbal175_1546: Tripartite ATP-independent periplasmic transporter DctQ component [K11689]
  Sbal175_1545: TRAP dicarboxylate transporter, DctM subunit [K11690]
  Sbal175_0545: histidine kinase [K13040; EC 2.7.13.3]
  Sbal175_3654: integral membrane sensor signal transduction histidine kinase [K13040; EC 2.7.13.3]
  Sbal175_0544: two component transcriptional regulator, LuxR family [K13041]
  Sbal175_3653: two component transcriptional regulator, LuxR family [K13041]
  Sbal175_3657: molybdopterin dinucleotide-binding region [K08357]
  Sbal175_3655: 4Fe-4S ferredoxin iron-sulfur binding domain-containing protein [K08358]
  Sbal175_3656: Polysulphide reductase NrfD [K08359]
  Sbal175_2422: integral membrane sensor hybrid histidine kinase [K14978]
  Sbal175_2423: two component transcriptional regulator, LuxR family [K14979]
  Sbal175_1426: sigma54 specific transcriptional regulator, Fis family [K10941]
  Sbal175_1427: PAS/PAC sensor signal transduction histidine kinase [K10942; EC 2.7.13.3]
  Sbal175_0429: sigma54 specific transcriptional regulator, Fis family [K10943]
  Sbal175_1428: two component, sigma54 specific, transcriptional regulator, Fis family [K10943]
  Sbal175_3668: transcriptional regulator, Crp/Fnr family [K10914]
  Sbal175_1310: Glutaminase [K01425; EC 3.5.1.2]
  Sbal175_0532: ATP-binding region ATPase domain protein [K15011; EC 2.7.13.3]
  Sbal175_0533: two component transcriptional regulator, Fis family [K15012]
  Sbal175_3684: ubiquinol-cytochrome c reductase, iron-sulfur subunit [K00411; EC 7.1.1.8]
  Sbal175_3683: Cytochrome b/b6 domain protein [K00412]
  Sbal175_3682: cytochrome c1 [K00413]
  Sbal175_2249: cytochrome c oxidase, cbb3-type, subunit I [K00404; EC 7.1.1.9]
  Sbal175_2250: cytochrome c oxidase, cbb3-type, subunit II [K00405]
  Sbal175_2251: Cbb3-type cytochrome oxidase component [K00407]
  Sbal175_2252: cytochrome c oxidase, cbb3-type, subunit III [K00406]
  Sbal175_1368: cytochrome bd ubiquinol oxidase subunit I [K00425; EC 7.1.1.7]
  Sbal175_3352: cytochrome bd ubiquinol oxidase subunit I [K00425; EC 7.1.1.7]
  Sbal175_1369: cytochrome d ubiquinol oxidase, subunit II [K00426; EC 7.1.1.7]
  Sbal175_3353: cytochrome d ubiquinol oxidase, subunit II [K00426; EC 7.1.1.7]
  Sbal175_1370: cyd operon protein YbgT [K00424; EC 7.1.1.7]
  Sbal175_0593: outer membrane efflux protein [K12340]
  Sbal175_0814: type I secretion outer membrane protein, TolC family [K12340]
  Sbal175_0151: polysaccharide export protein [K01991]
  Sbal175_1463: polysaccharide export protein [K01991]
  Sbal175_2500: protein tyrosine phosphatase [K25307; EC 3.1.3.48]
  Sbal175_4260: UDP-N-acetylglucosamine 2-epimerase [K01791; EC 5.1.3.14]
  Sbal175_4186: RNA polymerase, sigma-24 subunit, ECF subfamily [K23514]
  Sbal175_4187: anti-FecI sigma factor, FecR [K07165]
  Sbal175_2158: response regulator receiver modulated protein serine/threonine phosphatase [K20977]
  Sbal175_2157: SpoIIAA family protein [K20978]
  Sbal175_0437: flagellar biosynthesis anti-sigma factor protein FlgM [K02398]
  Sbal175_1405: flagellar biosynthesis anti-sigma factor protein FlgM [K02398]
